# Fatty acid metabolism - Janthinobacterium sp. HH102
KEGG pathway jah01212
Organism: Janthinobacterium sp. HH102 (Prokaryotes > Bacteria > Betaproteobacteria > Janthinobacterium)
Genes are placed on KEGG's reference pathway by orthology. The organism may not use every step.
Class: Pathway map

Fatty acid biosynthesis, elongation (module M00083, complete in this genome):
1) Acetyl-[acyl-carrier protein] + Malonyl-[acyl-carrier protein] => Acetoacetyl-[acp]. Acetyl-[acyl-carrier protein] + Malonyl-[acyl-carrier protein] <=> Acetoacetyl-[acp] + CO2 + Acyl-carrier protein (R04355, EC 2.3.1.179). Catalysed by 3-oxoacyl-[acyl-carrier-protein] synthase II: fabF (JAB4_040550).
2) Acetoacetyl-[acp] => (3R)-3-Hydroxybutanoyl-[acyl-carrier protein]. (3R)-3-Hydroxybutanoyl-[acyl-carrier protein] + NADP+ <=> Acetoacetyl-[acp] + NADPH + H+ (R04533, EC 1.1.1.100). Catalysed by 3-oxoacyl-[acyl-carrier protein] reductase: bdcA (JAB4_034330), fabG_4 (JAB4_040570).
3) (3R)-3-Hydroxybutanoyl-[acyl-carrier protein] => But-2-enoyl-[acyl-carrier protein]. (3R)-3-Hydroxybutanoyl-[acyl-carrier protein] <=> But-2-enoyl-[acyl-carrier protein] + H2O (R04428, EC 4.2.1.59). Catalysed by 3-hydroxyacyl-[acyl-carrier-protein] dehydratase: fabZ (JAB4_028020).
4) But-2-enoyl-[acyl-carrier protein] => Butyryl-[acp]. Butyryl-[acp] + NAD+ <=> But-2-enoyl-[acyl-carrier protein] + NADH + H+ (R04429, EC 1.3.1.9). Catalysed by enoyl-[acyl-carrier protein] reductase I: fabI_1 (JAB4_040730), fabI_2 (JAB4_052450). Alternatively: Butyryl-[acp] + NADP+ <=> But-2-enoyl-[acyl-carrier protein] + NADPH + H+ (R04430, EC 1.3.1.10). Catalysed by enoyl-[acyl-carrier protein] reductase I: fabI_1, fabI_2.
5) Butyryl-[acp] + Malonyl-[acyl-carrier protein] => 3-Oxohexanoyl-[acp]. Butyryl-[acp] + Malonyl-[acyl-carrier protein] <=> 3-Oxohexanoyl-[acp] + CO2 + Acyl-carrier protein (R04952, EC 2.3.1.179). Catalysed by 3-oxoacyl-[acyl-carrier-protein] synthase II: fabF.
6) 3-Oxohexanoyl-[acp] => (3R)-3-Hydroxyhexanoyl-[acyl-carrier protein]. (3R)-3-Hydroxyhexanoyl-[acyl-carrier protein] + NADP+ <=> 3-Oxohexanoyl-[acp] + NADPH + H+ (R04953, EC 1.1.1.100). Catalysed by 3-oxoacyl-[acyl-carrier protein] reductase: bdcA, fabG_4.
7) (3R)-3-Hydroxyhexanoyl-[acyl-carrier protein] => trans-Hex-2-enoyl-[acp]. (3R)-3-Hydroxyhexanoyl-[acyl-carrier protein] <=> trans-Hex-2-enoyl-[acp] + H2O (R04954, EC 4.2.1.59). Catalysed by 3-hydroxyacyl-[acyl-carrier-protein] dehydratase: fabZ.
8) trans-Hex-2-enoyl-[acp] => Hexanoyl-[acp]. Hexanoyl-[acp] + NAD+ <=> trans-Hex-2-enoyl-[acp] + NADH + H+ (R04955, EC 1.3.1.9). Catalysed by enoyl-[acyl-carrier protein] reductase I: fabI_1, fabI_2. Alternatively: Hexanoyl-[acp] + NADP+ <=> trans-Hex-2-enoyl-[acp] + NADPH + H+ (R04956, EC 1.3.1.10). Catalysed by enoyl-[acyl-carrier protein] reductase I: fabI_1, fabI_2.
9) Hexanoyl-[acp] + Malonyl-[acyl-carrier protein] => 3-Oxooctanoyl-[acp]. Hexanoyl-[acp] + Malonyl-[acyl-carrier protein] <=> 3-Oxooctanoyl-[acp] + CO2 + Acyl-carrier protein (R04957, EC 2.3.1.179). Catalysed by 3-oxoacyl-[acyl-carrier-protein] synthase II: fabF.
10) 3-Oxooctanoyl-[acp] => (3R)-3-Hydroxyoctanoyl-[acyl-carrier protein]. (3R)-3-Hydroxyoctanoyl-[acyl-carrier protein] + NADP+ <=> 3-Oxooctanoyl-[acp] + NADPH + H+ (R04536, EC 1.1.1.100). Catalysed by 3-oxoacyl-[acyl-carrier protein] reductase: bdcA, fabG_4.
11) (3R)-3-Hydroxyoctanoyl-[acyl-carrier protein] => trans-Oct-2-enoyl-[acp]. (3R)-3-Hydroxyoctanoyl-[acyl-carrier protein] <=> trans-Oct-2-enoyl-[acp] + H2O (R04537, EC 4.2.1.59). Catalysed by 3-hydroxyacyl-[acyl-carrier-protein] dehydratase: fabZ.
12) trans-Oct-2-enoyl-[acp] => Octanoyl-[acp]. Octanoyl-[acp] + NAD+ <=> trans-Oct-2-enoyl-[acp] + NADH + H+ (R04958, EC 1.3.1.9). Catalysed by enoyl-[acyl-carrier protein] reductase I: fabI_1, fabI_2. Alternatively: Octanoyl-[acp] + NADP+ <=> trans-Oct-2-enoyl-[acp] + NADPH + H+ (R04959, EC 1.3.1.10). Catalysed by enoyl-[acyl-carrier protein] reductase I: fabI_1, fabI_2.
13) Octanoyl-[acp] + Malonyl-[acyl-carrier protein] => 3-Oxodecanoyl-[acp]. Octanoyl-[acp] + Malonyl-[acyl-carrier protein] <=> 3-Oxodecanoyl-[acp] + CO2 + Acyl-carrier protein (R04960, EC 2.3.1.179). Catalysed by 3-oxoacyl-[acyl-carrier-protein] synthase II: fabF.
14) 3-Oxodecanoyl-[acp] => (3R)-3-Hydroxydecanoyl-[acyl-carrier protein]. (3R)-3-Hydroxydecanoyl-[acyl-carrier protein] + NADP+ <=> 3-Oxodecanoyl-[acp] + NADPH (R04534, EC 1.1.1.100). Catalysed by 3-oxoacyl-[acyl-carrier protein] reductase: bdcA, fabG_4.
15) (3R)-3-Hydroxydecanoyl-[acyl-carrier protein] => trans-Dec-2-enoyl-[acp]. (3R)-3-Hydroxydecanoyl-[acyl-carrier protein] <=> trans-Dec-2-enoyl-[acp] + H2O (R04535, EC 4.2.1.59). Catalysed by 3-hydroxyacyl-[acyl-carrier-protein] dehydratase: fabZ.
16) trans-Dec-2-enoyl-[acp] => Decanoyl-[acp]. Decanoyl-[acp] + NAD+ <=> trans-Dec-2-enoyl-[acp] + NADH + H+ (R04961, EC 1.3.1.9). Catalysed by enoyl-[acyl-carrier protein] reductase I: fabI_1, fabI_2. Alternatively: Decanoyl-[acp] + NADP+ <=> trans-Dec-2-enoyl-[acp] + NADPH + H+ (R04962, EC 1.3.1.10). Catalysed by enoyl-[acyl-carrier protein] reductase I: fabI_1, fabI_2.
17) Decanoyl-[acp] + Malonyl-[acyl-carrier protein] => 3-Oxododecanoyl-[acp]. Decanoyl-[acp] + Malonyl-[acyl-carrier protein] <=> 3-Oxododecanoyl-[acp] + CO2 + Acyl-carrier protein (R04963, EC 2.3.1.179). Catalysed by 3-oxoacyl-[acyl-carrier-protein] synthase II: fabF.
18) 3-Oxododecanoyl-[acp] => (3R)-3-Hydroxydodecanoyl-[acyl-carrier protein]. (3R)-3-Hydroxydodecanoyl-[acyl-carrier protein] + NADP+ <=> 3-Oxododecanoyl-[acp] + NADPH + H+ (R04964, EC 1.1.1.100). Catalysed by 3-oxoacyl-[acyl-carrier protein] reductase: bdcA, fabG_4.
19) (3R)-3-Hydroxydodecanoyl-[acyl-carrier protein] => trans-Dodec-2-enoyl-[acp]. (3R)-3-Hydroxydodecanoyl-[acyl-carrier protein] <=> trans-Dodec-2-enoyl-[acp] + H2O (R04965, EC 4.2.1.59). Catalysed by 3-hydroxyacyl-[acyl-carrier-protein] dehydratase: fabZ.
20) trans-Dodec-2-enoyl-[acp] => Dodecanoyl-[acyl-carrier protein]. Dodecanoyl-[acyl-carrier protein] + NAD+ <=> trans-Dodec-2-enoyl-[acp] + NADH + H+ (R04724, EC 1.3.1.9). Catalysed by enoyl-[acyl-carrier protein] reductase I: fabI_1, fabI_2. Alternatively: Dodecanoyl-[acyl-carrier protein] + NADP+ <=> trans-Dodec-2-enoyl-[acp] + NADPH + H+ (R04725, EC 1.3.1.10). Catalysed by enoyl-[acyl-carrier protein] reductase I: fabI_1, fabI_2.
21) Dodecanoyl-[acyl-carrier protein] + Malonyl-[acyl-carrier protein] => 3-Oxotetradecanoyl-[acp]. Dodecanoyl-[acyl-carrier protein] + Malonyl-[acyl-carrier protein] <=> 3-Oxotetradecanoyl-[acp] + CO2 + Acyl-carrier protein (R04726, EC 2.3.1.179). Catalysed by 3-oxoacyl-[acyl-carrier-protein] synthase II: fabF.
22) 3-Oxotetradecanoyl-[acp] => (3R)-3-Hydroxytetradecanoyl-[acyl-carrier protein]. (3R)-3-Hydroxytetradecanoyl-[acyl-carrier protein] + NADP+ <=> 3-Oxotetradecanoyl-[acp] + NADPH + H+ (R04566, EC 1.1.1.100). Catalysed by 3-oxoacyl-[acyl-carrier protein] reductase: bdcA, fabG_4.
23) (3R)-3-Hydroxytetradecanoyl-[acyl-carrier protein] => trans-Tetradec-2-enoyl-[acp]. (3R)-3-Hydroxytetradecanoyl-[acyl-carrier protein] <=> trans-Tetradec-2-enoyl-[acp] + H2O (R04568, EC 4.2.1.59). Catalysed by 3-hydroxyacyl-[acyl-carrier-protein] dehydratase: fabZ.
24) trans-Tetradec-2-enoyl-[acp] => Tetradecanoyl-[acp]. Tetradecanoyl-[acp] + NAD+ <=> trans-Tetradec-2-enoyl-[acp] + NADH + H+ (R04966, EC 1.3.1.9). Catalysed by enoyl-[acyl-carrier protein] reductase I: fabI_1, fabI_2. Alternatively: Tetradecanoyl-[acp] + NADP+ <=> trans-Tetradec-2-enoyl-[acp] + NADPH + H+ (R04967, EC 1.3.1.10). Catalysed by enoyl-[acyl-carrier protein] reductase I: fabI_1, fabI_2.
25) Tetradecanoyl-[acp] + Malonyl-[acyl-carrier protein] => 3-Oxohexadecanoyl-[acp]. Tetradecanoyl-[acp] + Malonyl-[acyl-carrier protein] <=> 3-Oxohexadecanoyl-[acp] + CO2 + Acyl-carrier protein (R04968, EC 2.3.1.179). Catalysed by 3-oxoacyl-[acyl-carrier-protein] synthase II: fabF.
26) 3-Oxohexadecanoyl-[acp] => (3R)-3-Hydroxypalmitoyl-[acyl-carrier protein]. (3R)-3-Hydroxypalmitoyl-[acyl-carrier protein] + NADP+ <=> 3-Oxohexadecanoyl-[acp] + NADPH + H+ (R04543, EC 1.1.1.100). Catalysed by 3-oxoacyl-[acyl-carrier protein] reductase: bdcA, fabG_4.
27) (3R)-3-Hydroxypalmitoyl-[acyl-carrier protein] => trans-Hexadec-2-enoyl-[acp]. (3R)-3-Hydroxypalmitoyl-[acyl-carrier protein] <=> trans-Hexadec-2-enoyl-[acp] + H2O (R04544, EC 4.2.1.59). Catalysed by 3-hydroxyacyl-[acyl-carrier-protein] dehydratase: fabZ.
28) trans-Hexadec-2-enoyl-[acp] => Hexadecanoyl-[acp]. Hexadecanoyl-[acp] + NAD+ <=> trans-Hexadec-2-enoyl-[acp] + NADH + H+ (R04969, EC 1.3.1.9). Catalysed by enoyl-[acyl-carrier protein] reductase I: fabI_1, fabI_2. Alternatively: Hexadecanoyl-[acp] + NADP+ <=> trans-Hexadec-2-enoyl-[acp] + NADPH + H+ (R04970, EC 1.3.1.10). Catalysed by enoyl-[acyl-carrier protein] reductase I: fabI_1, fabI_2.

Fatty acid biosynthesis, initiation (module M00082, complete in this genome):
1) Acetyl-CoA => Malonyl-CoA. ATP + Acetyl-CoA + HCO3- <=> ADP + Orthophosphate + Malonyl-CoA (R00742, EC 6.4.1.2). Catalysed by acetyl-CoA carboxylase, biotin carboxylase subunit: accC (JAB4_051750); acetyl-CoA carboxylase carboxyl transferase subunit alpha: accA (JAB4_023490); acetyl-CoA carboxylase carboxyl transferase subunit beta: accD (JAB4_044560); acetyl-CoA carboxylase biotin carboxyl carrier protein: accB (JAB4_051740).
2) Malonyl-CoA => Malonyl-[acyl-carrier protein]. Malonyl-CoA + Acyl-carrier protein <=> CoA + Malonyl-[acyl-carrier protein] (R01626, EC 2.3.1.39). Catalysed by [acyl-carrier-protein] S-malonyltransferase: fabD_2 (JAB4_040580).
3) From the substrate of step 1: Acetyl-CoA => Acetyl-[acyl-carrier protein]. Reaction R01624. No gene is listed for this step.
4) Acetyl-[acyl-carrier protein] + Malonyl-[acyl-carrier protein] => Acetoacetyl-[acp]. Reaction R04355 (fabF), as in step 1 of module M00083.
- Alternative to steps 3-4: Acetyl-CoA + Malonyl-[acyl-carrier protein] => Acetoacetyl-[acp]. Acetyl-CoA + Malonyl-[acyl-carrier protein] <=> Acetoacetyl-[acp] + CoA + CO2 (R10707, EC 2.3.1.180). Catalysed by 3-oxoacyl-[acyl-carrier-protein] synthase III: fabH_1 (JAB4_027290), fabHB (JAB4_027310), fabH_2 (JAB4_040590), fabH_3 (JAB4_050440).

beta-Oxidation (module M00087, partly present):
1) Palmitoyl-CoA => trans-Hexadec-2-enoyl-CoA. Palmitoyl-CoA + FAD <=> trans-Hexadec-2-enoyl-CoA + FADH2 (R01279, EC 1.3.8.7, 1.3.99.-). Catalysed by acyl-CoA dehydrogenase: caiA (JAB4_017550); acyl-CoA dehydrogenase: fadE (JAB4_009110).
2) trans-Hexadec-2-enoyl-CoA <=> (S)-3-Hydroxyhexadecanoyl-CoA. Reaction R04738. No gene is listed for this step.
3) (S)-3-Hydroxyhexadecanoyl-CoA <=> 3-Oxopalmitoyl-CoA. (S)-3-Hydroxyhexadecanoyl-CoA + NAD+ <=> 3-Oxopalmitoyl-CoA + NADH + H+ (R04737, EC 1.1.1.35). Catalysed by 3-hydroxyacyl-CoA dehydrogenase: fadN (JAB4_007950), fadB (JAB4_032880).
4) 3-Oxopalmitoyl-CoA <=> Tetradecanoyl-CoA + Acetyl-CoA. Tetradecanoyl-CoA + Acetyl-CoA <=> CoA + 3-Oxopalmitoyl-CoA (R03991, EC 2.3.1.16). Catalysed by acetyl-CoA acyltransferase: fadA_1 (JAB4_007970), fadA_2 (JAB4_032810).
5) Tetradecanoyl-CoA => trans-Tetradec-2-enoyl-CoA. Tetradecanoyl-CoA + FAD <=> trans-Tetradec-2-enoyl-CoA + FADH2 (R03990, EC 1.3.8.7, 1.3.99.-). Catalysed by acyl-CoA dehydrogenase: caiA; acyl-CoA dehydrogenase: fadE.
6) trans-Tetradec-2-enoyl-CoA <=> (S)-3-Hydroxytetradecanoyl-CoA. Reaction R04740. No gene is listed for this step.
7) (S)-3-Hydroxytetradecanoyl-CoA <=> 3-Oxotetradecanoyl-CoA. (S)-3-Hydroxytetradecanoyl-CoA + NAD+ <=> 3-Oxotetradecanoyl-CoA + NADH (R04739, EC 1.1.1.35). Catalysed by 3-hydroxyacyl-CoA dehydrogenase: fadN, fadB.
8) 3-Oxotetradecanoyl-CoA <=> Lauroyl-CoA + Acetyl-CoA. Lauroyl-CoA + Acetyl-CoA <=> CoA + 3-Oxotetradecanoyl-CoA (R03858, EC 2.3.1.16). Catalysed by acetyl-CoA acyltransferase: fadA_1, fadA_2.
9) Lauroyl-CoA => 2-trans-Dodecenoyl-CoA. Lauroyl-CoA + FAD <=> 2-trans-Dodecenoyl-CoA + FADH2 (R03857, EC 1.3.8.7, 1.3.99.-). Catalysed by acyl-CoA dehydrogenase: caiA; acyl-CoA dehydrogenase: fadE.
10) 2-trans-Dodecenoyl-CoA <=> (S)-3-Hydroxydodecanoyl-CoA. Reaction R04170. No gene is listed for this step.
11) (S)-3-Hydroxydodecanoyl-CoA <=> 3-Oxododecanoyl-CoA. (S)-3-Hydroxydodecanoyl-CoA + NAD+ <=> 3-Oxododecanoyl-CoA + NADH + H+ (R04741, EC 1.1.1.35). Catalysed by 3-hydroxyacyl-CoA dehydrogenase: fadN, fadB.
12) 3-Oxododecanoyl-CoA <=> Decanoyl-CoA + Acetyl-CoA. Decanoyl-CoA + Acetyl-CoA <=> CoA + 3-Oxododecanoyl-CoA (R04742, EC 2.3.1.16). Catalysed by acetyl-CoA acyltransferase: fadA_1, fadA_2.
13) Decanoyl-CoA => trans-Dec-2-enoyl-CoA. Decanoyl-CoA + FAD <=> trans-Dec-2-enoyl-CoA + FADH2 (R04754, EC 1.3.8.7, 1.3.99.-). Catalysed by acyl-CoA dehydrogenase: caiA; acyl-CoA dehydrogenase: fadE.
14) trans-Dec-2-enoyl-CoA <=> (S)-Hydroxydecanoyl-CoA. Reaction R04744. No gene is listed for this step.
15) (S)-Hydroxydecanoyl-CoA <=> 3-Oxodecanoyl-CoA. (S)-Hydroxydecanoyl-CoA + NAD+ <=> 3-Oxodecanoyl-CoA + NADH + H+ (R04743, EC 1.1.1.35). Catalysed by 3-hydroxyacyl-CoA dehydrogenase: fadN, fadB.
16) 3-Oxodecanoyl-CoA <=> Octanoyl-CoA + Acetyl-CoA. Octanoyl-CoA + Acetyl-CoA <=> CoA + 3-Oxodecanoyl-CoA (R03778, EC 2.3.1.16). Catalysed by acetyl-CoA acyltransferase: fadA_1, fadA_2.
17) Octanoyl-CoA => trans-Oct-2-enoyl-CoA. Octanoyl-CoA + FAD <=> trans-Oct-2-enoyl-CoA + FADH2 (R03777, EC 1.3.8.7, 1.3.99.-). Catalysed by acyl-CoA dehydrogenase: caiA; acyl-CoA dehydrogenase: fadE.
18) trans-Oct-2-enoyl-CoA <=> (S)-3-Hydroxyoctanoyl-CoA. Reaction R04746. No gene is listed for this step.
19) (S)-3-Hydroxyoctanoyl-CoA <=> 3-Oxooctanoyl-CoA. (S)-3-Hydroxyoctanoyl-CoA + NAD+ <=> 3-Oxooctanoyl-CoA + NADH + H+ (R04745, EC 1.1.1.35). Catalysed by 3-hydroxyacyl-CoA dehydrogenase: fadN, fadB.
20) 3-Oxooctanoyl-CoA <=> Hexanoyl-CoA + Acetyl-CoA. Hexanoyl-CoA + Acetyl-CoA <=> CoA + 3-Oxooctanoyl-CoA (R04747, EC 2.3.1.16). Catalysed by acetyl-CoA acyltransferase: fadA_1, fadA_2.
21) Hexanoyl-CoA => trans-Hex-2-enoyl-CoA. Hexanoyl-CoA + FAD <=> trans-Hex-2-enoyl-CoA + FADH2 (R04751, EC 1.3.8.1, 1.3.8.7, 1.3.99.-). Catalysed by butyryl-CoA dehydrogenase: mmgC_1 (JAB4_001550); acyl-CoA dehydrogenase: caiA; acyl-CoA dehydrogenase: fadE.
22) trans-Hex-2-enoyl-CoA <=> (S)-Hydroxyhexanoyl-CoA. Reaction R04749. No gene is listed for this step.
23) (S)-Hydroxyhexanoyl-CoA <=> 3-Oxohexanoyl-CoA. (S)-Hydroxyhexanoyl-CoA + NAD+ <=> 3-Oxohexanoyl-CoA + NADH + H+ (R04748, EC 1.1.1.35). Catalysed by 3-hydroxyacyl-CoA dehydrogenase: fadN, fadB.
24) 3-Oxohexanoyl-CoA <=> Butanoyl-CoA + Acetyl-CoA. Acetyl-CoA + Butanoyl-CoA <=> CoA + 3-Oxohexanoyl-CoA (R01177, EC 2.3.1.16, 2.3.1.9). Catalysed by acetyl-CoA C-acetyltransferase: thlA (JAB4_001530), phaA (JAB4_004310); acetyl-CoA acyltransferase: fadA_1, fadA_2.
25) Butanoyl-CoA <=> Crotonoyl-CoA. Butanoyl-CoA + FAD <=> FADH2 + Crotonoyl-CoA (R01175, EC 1.3.8.1, 1.3.8.7, 1.3.99.-). Catalysed by butyryl-CoA dehydrogenase: mmgC_1; acyl-CoA dehydrogenase: caiA; acyl-CoA dehydrogenase: fadE.
26) Crotonoyl-CoA <=> (S)-3-Hydroxybutanoyl-CoA. Reaction R03026. No gene is listed for this step.
27) (S)-3-Hydroxybutanoyl-CoA <=> Acetoacetyl-CoA. (S)-3-Hydroxybutanoyl-CoA + NAD+ <=> Acetoacetyl-CoA + NADH + H+ (R01975, EC 1.1.1.35). Catalysed by 3-hydroxyacyl-CoA dehydrogenase: fadN, fadB.
28) Acetoacetyl-CoA <=> Acetyl-CoA. 2 Acetyl-CoA <=> CoA + Acetoacetyl-CoA (R00238, EC 2.3.1.16, 2.3.1.9). Catalysed by acetyl-CoA C-acetyltransferase: thlA, phaA; acetyl-CoA acyltransferase: fadA_1, fadA_2.

Further reactions:
- Hexadecanoic acid => Palmitoyl-CoA. ATP + Hexadecanoic acid + CoA <=> AMP + Palmitoyl-CoA + Diphosphate (R01280, EC 6.2.1.3). Catalysed by long-chain-fatty-acid---CoA ligase: JAB4_003940, lcfB (JAB4_025250), fadD_1 (JAB4_056150), fadD_2 (JAB4_056160).
- Hexadecanoyl-[acp] => 3-Oxostearoyl-[acp]. Hexadecanoyl-[acp] + Malonyl-[acyl-carrier protein] <=> 3-Oxostearoyl-[acp] + Acyl-carrier protein + CO2 (R07762, EC 2.3.1.179). Catalysed by 3-oxoacyl-[acyl-carrier-protein] synthase II: fabF.
- 3-Oxostearoyl-[acp] => (3R)-3-Hydroxyoctadecanoyl-[acyl-carrier protein]. 3-Oxostearoyl-[acp] + NADPH + H+ <=> (3R)-3-Hydroxyoctadecanoyl-[acyl-carrier protein] + NADP+ (R07763, EC 1.1.1.100). Catalysed by 3-oxoacyl-[acyl-carrier protein] reductase: bdcA, fabG_4.
- (3R)-3-Hydroxyoctadecanoyl-[acyl-carrier protein] => (2E)-Octadecenoyl-[acp]. (3R)-3-Hydroxyoctadecanoyl-[acyl-carrier protein] <=> (2E)-Octadecenoyl-[acp] + H2O (R07764, EC 2.3.1.-, 4.2.1.-). Catalysed by 3-hydroxyacyl-[acyl-carrier-protein] dehydratase: fabZ.
- (2E)-Octadecenoyl-[acp] => Octadecanoyl-[acyl-carrier protein]. (2E)-Octadecenoyl-[acp] + NADH + H+ <=> Octadecanoyl-[acyl-carrier protein] + NAD+ (R07765, EC 1.3.1.9). Catalysed by enoyl-[acyl-carrier protein] reductase I: fabI_1, fabI_2.
- Links Stearoyl-CoA and Oleoyl-CoA. Stearoyl-CoA + 2 Ferrocytochrome b5 + Oxygen + 2 H+ <=> Oleoyl-CoA + 2 Ferricytochrome b5 + 2 H2O (R02222, EC 1.14.19.1). Catalysed by stearoyl-CoA desaturase (Delta-9 desaturase): JAB4_024990, JAB4_047770.

Modules complete in this genome:
- beta-Oxidation, acyl-CoA synthesis (M00086)
- Fatty acid biosynthesis, initiation (M00082)
- Fatty acid biosynthesis, elongation (M00083)
